One subsystem of AGORA2 Haemophilus haemolyticus M21127, a genome-scale metabolic model of Haemophilus haemolyticus M21127, version 2.01: 6 reactions and 13 genes.
Reactions are grouped by the subsystem they have in other AGORA2 strains.

reaction | equation | compartment | EC | gene rule | PMID
2-dehydro-3-deoxy-6-phosphogalactonate aldolase | 2-Dehydro-3-deoxy-D-galactonate 6-phosphate ⇌ Glyceraldehyde 3-phosphate + Pyruvate | cytoplasm | 4.1.2.21 | WP_005635781.1 or GGA_RS01180 | -
Galactokinase | ATP + D-Galactose → ADP + D-galactopyranose 1-phosphate + H+ | cytoplasm | 2.7.1.6 | WP_005633417.1 or GGA_RS07460 | -
Galactose-1-Phosphate Uridylyltransferase | D-galactopyranose 1-phosphate + H+ + UTP ⇌ Diphosphate + UDP-D-galactose(2-) | cytoplasm | 2.7.7.10, 2.7.7.64 | WP_005633419.1 or GGA_RS07455 or WP_005635706.1 or GGA_RS01660 | -
UDPglucose 4-Epimerase | UDPglucose ⇌ UDP-D-galactose(2-) | cytoplasm | 5.1.3.2 | GGA_RS05450 or WP_005634193.1 | -
UTP-Glucose-1-Phosphate Uridylyltransferase | D-Glucose 1-phosphate + H+ + UTP ⇌ Diphosphate + UDPglucose | cytoplasm | 2.7.7.9 | GGA_RS01360 or WP_005635745.1 | -
1,4-Lactone hydroxyacylhydrolase | 1,4-Lactone + H2O ⇌ 4-Hydroxyacid + H+ | cytoplasm | - | WP_005633974.1 | -

Subsystem: Galactose metabolism